One subsystem of EMBL GEMs Capnocytophaga ochracea DSM 7271, a genome-scale metabolic model of Capnocytophaga ochracea DSM 7271: 4 reactions and 1 gene.
The model file names no subsystems; reactions are grouped by the subsystem or pathway that their identifiers have in BiGG, VMH, KEGG or MetaCyc, so a group may be only a fragment of its pathway.

reaction | equation | compartment | EC | gene rule | PMID
Benzoylsuccinyl-CoA thiolase | CoA + 4 H+ + O-Succinylbenzoyl-CoA <-> Succinyl-CoA + Benzoyl-CoA | cytosol | - | - | -
Succinyl:benzoate CoA transferase | 4 H+ + Succinyl-CoA + Benzoate <-> Succinate + Benzoyl-CoA | cytosol | - | COCH_RS00305 | -
Succinyl:4-hydroxybenzoate CoA transferase | 4-Hydroxybenzoate + Succinyl-CoA <-> Succinate + 4 hydroxybenoyl CoA | cytosol | - | COCH_RS00305 | -
P-cresol methylhydroxylase / 4-hydroxybenzyl alcohol dehydrogenase(membrane bound, enzyme) | Menaquinone 8 [cytosol] + 4-Hydroxy-benzyl alcohol [periplasm] -> Menaquinol 8 [cytosol] + 4-Hydroxybenzaldehyde [periplasm] | several | - | - | -

Subsystem: Aromatic Compound degradation